SRR22360818_bin.14 (ParkinsonLab/Chicken_microbiome): Phenylalanine, tyrosine and tryptophan biosynthesis
Organism: an organism or community that the file does not name
6 reactions.
The model file names no subsystems; reactions are grouped by the subsystem or pathway that their identifiers have in BiGG, VMH, KEGG or MetaCyc, so a group may be only a fragment of its pathway.

1. Phosphoenolpyruvate:D-erythrose-4-phosphate C-(1-carboxyvinyl)transferase (phosphate hydrolysing, 2-carboxy-2-oxoethyl-forming) (rxn01332_c0), EC 2.5.1.54, 4.1.2.15
   H2O + Phosphoenolpyruvate + D-Erythrose4-phosphate → Phosphate + DAHP  (cytosol)

2. ATP:shikimate 3-phosphotransferase (rxn01739_c0), EC 2.7.1.71
   ATP + Shikimate → H+ + ADP + 3-phosphoshikimate  (cytosol)

3. Shikimate:NADP+ 3-oxidoreductase (rxn01740_c0), EC 1.1.1.25
   NADP + Shikimate ⇌ H+ + NADPH + 3-Dehydroshikimate  (cytosol)

4. 3-Dehydroquinate hydro-lyase (rxn02213_c0), EC 4.2.1.10
   5-Dehydroquinate → H2O + 3-Dehydroshikimate  (cytosol)

5. Chorismate pyruvatemutase (rxn01256_c0), EC 5.4.99.5
   Chorismate → Prephenate  (cytosol)

6. prephenate hydro-lyase (decarboxylating; phenylpyruvate-forming) (rxn01000_c0), EC 4.2.1.51
   H+ + Prephenate → H2O + CO2 + Phenylpyruvate  (cytosol)